Glycine, serine, alanine, and threonine metabolism in Escherichia coli PA47
Subsystem of AGORA2 Escherichia coli PA47, a genome-scale metabolic model of Escherichia coli PA47, version 2.01. It holds 20 reactions and 23 genes.

1. aspartate kinase, irreversible
   L-aspartate + ATP -> 4-Phospho-L-aspartate + ADP  (cytosol)
   Genes: 1005512.3.4003.peg or 1005512.3.4750.peg or 1005512.3.5214.peg

2. aspartate-semialdehyde dehydrogenase, EC 1.2.1.11
   L-Aspartate 4-semialdehyde + NADP+ + phosphate <-> 4-Phospho-L-aspartate + H+ + NADPH  (cytosol)
   Genes: 1005512.3.4105_2.peg
   MetaNetX MNXR832

3. choline dehydrogenase, EC 1.1.1.-, 1.1.1.1
   Choline + NAD+ -> betaine aldehyde + H+ + NADH  (cytosol)
   Genes: BC45_RS21500
   Rhea 33054; KEGG R08557; MetaNetX MNXR96697

4. betaine-aldehyde dehydrogenase, EC 1.2.1.8
   betaine aldehyde + H2O + NAD+ -> glycine betaine + 2 H+ + NADH  (cytosol)
   Genes: BC45_RS21495
   Rhea 15308; KEGG R02565; MetaNetX MNXR96237

5. betaine-aldehyde dehydrogenase, EC 1.2.1.8
   betaine aldehyde + H2O + NADP+ -> glycine betaine + 2 H+ + NADPH  (cytosol)
   Genes: BC45_RS21495
   Rhea 30070; KEGG R02566; MetaNetX MNXR96238

6. homoserine dehydrogenase (NADH), EC 1.1.1.3
   L-homoserine + NAD+ <-> L-Aspartate 4-semialdehyde + H+ + NADH  (cytosol)
   Genes: 1005512.3.4003_1.peg or 1005512.3.5214_1.peg
   MetaNetX MNXR3044

7. homoserine dehydrogenase (NADPH), EC 1.1.1.3
   L-homoserine + NADP+ <-> L-Aspartate 4-semialdehyde + H+ + NADPH  (cytosol)
   Genes: 1005512.3.4003.peg or 1005512.3.5214.peg
   MetaNetX MNXR3045

8. homoserine kinase, EC 2.7.1.39
   ATP + L-homoserine -> ADP + H+ + O-phosphonato-L-homoserine(2-)  (cytosol)
   Genes: 1005512.3.5215_6.peg
   Rhea 13988; KEGG R01771; MetaNetX MNXR100737

9. Threonine Synthase, EC 4.2.3.1
   H2O + O-phosphonato-L-homoserine(2-) -> phosphate + L-threonine  (cytosol)
   Genes: 1005512.3.5216.peg
   KEGG R01466; MetaNetX MNXR104846

10. Threonine aldolase
   L-threonine -> Acetaldehyde + Glycine  (cytosol)
   Genes: 1005512.3.1159.peg

11. glycine-cleavage complex, EC 1.4.4.2
   Glycine + H+ + Lipoylprotein -> S-Aminomethyldihydrolipoylprotein + CO2  (cytosol)
   Genes: BC45_RS01775
   MetaNetX MNXR55549

12. glycine cleavage complex, EC 2.1.2.10
   S-Aminomethyldihydrolipoylprotein + 5,6,7,8-Tetrahydrofolate -> Dihydrolipolprotein + 5,10-Methylenetetrahydrofolate + Ammonium  (cytosol)
   Genes: BC45_RS01765 and BC45_RS01770
   MetaNetX MNXR82977

13. glycine-cleavage complex, EC 1.8.1.4
   Dihydrolipolprotein + NAD+ -> H+ + Lipoylprotein + NADH  (cytosol)
   Genes: BC45_RS22585 or (BC45_RS01770 and BC45_RS01775) or (BC45_RS01770 and unknown genes
   MetaNetX MNXR2572

14. Glycine Hydroxymethyltransferase, Reversible, EC 2.1.2.1
   L-serine + 5,6,7,8-Tetrahydrofolate <-> Glycine + H2O + 5,10-Methylenetetrahydrofolate  (cytosol)
   Genes: 1005512.3.3299.peg
   Rhea 15484; KEGG R00945; MetaNetX MNXR100142

15. glycine C-acetyltransferase, EC 2.3.1.29
   Acetyl-CoA + Glycine <-> L-2-amino-3-oxobutanoic acid + CoA  (cytosol)
   Genes: 1005512.3.4262_4.peg
   MetaNetX MNXR69171

16. L-threonine dehydrogenase, EC 1.1.1.103
   NAD+ + L-threonine -> L-2-amino-3-oxobutanoic acid + H+ + NADH  (cytosol)
   Genes: 1005512.3.4261.peg
   MetaNetX MNXR69968

17. L-Threonine Deaminase, EC 4.3.1.19
   L-threonine -> 2-Oxobutanoate + Ammonium  (cytosol)
   Genes: 1005512.3.3817_2.peg or 1005512.3.4510_3.peg
   KEGG R00996; MetaNetX MNXR104714

18. Phosphoserine Transaminase, EC 2.6.1.52
   3-phosphonatooxypyruvate(3-) + L-glutamate -> 2-Oxoglutarate + O-Phospho-L-serine  (cytosol)
   Genes: 1005512.3.1196_2.peg
   Rhea 14332; KEGG R04173; MetaNetX MNXR103225

19. Phosphoserine Phosphatase (L-Serine), EC 3.1.3.3
   H2O + O-Phospho-L-serine -> phosphate + L-serine  (cytosol)
   Genes: 1005512.3.5197_4.peg
   Rhea 21211; KEGG R00582; MetaNetX MNXR103260

20. d_Serine deaminase, EC 4.3.1.18
   D-serine -> Ammonium + Pyruvate  (cytosol)
   Genes: BC45_RS23195
   MetaNetX MNXR84189

Genes: 1005512.3.4105_2.peg, 1005512.3.4003.peg, 1005512.3.4750.peg, 1005512.3.5214.peg, BC45_RS21495, BC45_RS21500, BC45_RS01775, BC45_RS01765, BC45_RS01770, BC45_RS22585, 1005512.3.3299.peg, 1005512.3.4262_4.peg, 1005512.3.4003_1.peg, 1005512.3.5214_1.peg, 1005512.3.5215_6.peg, 1005512.3.1196_2.peg, 1005512.3.5197_4.peg, BC45_RS23195, 1005512.3.1159.peg, 1005512.3.4261.peg, 1005512.3.3817_2.peg, 1005512.3.4510_3.peg, 1005512.3.5216.peg